Transport, Inner Membrane in Flavonifractor plautii
Subsystem of KBase model GCF_001688625.1, a genome-scale metabolic model of Flavonifractor plautii. It holds 33 reactions and 52 genes.
The model file names no subsystems; reactions are grouped by the subsystem or pathway that their identifiers have in BiGG, VMH, KEGG or MetaCyc, so a group may be only a fragment of its pathway.

1. Cob(1)alamin transport via ABC system (rxn10147_c0), EC 3.6.3.33
   H2O [cytosol] + ATP [cytosol] + Cbl [extracellular space] => ADP [cytosol] + Phosphate [cytosol] + H+ [cytosol] + Cbl [cytosol]
   Genes: A4U99_RS06680 and A4U99_RS11135 and A4U99_RS10540 and A4U99_RS15960 and A4U99_RS06675 and A4U99_RS11130 and A4U99_RS15955 and A4U99_RS15965 and A4U99_RS06685

2. ATP phosphohydrolase (glycerol-3-phosphate-importing) (rxn05158_c0), EC 3.6.3.20, 7.6.2.j
   H2O [cytosol] + ATP [cytosol] + Glycerol-3-phosphate [extracellular space] => ADP [cytosol] + Phosphate [cytosol] + H+ [cytosol] + Glycerol-3-phosphate [cytosol]
   Genes: A4U99_RS17025

3. Na+/glutamate symport (rxn05298_c0)
   L-Glutamate [extracellular space] + Na+ [extracellular space] <=> L-Glutamate [cytosol] + Na+ [cytosol]
   Genes: A4U99_RS13015 or (A4U99_RS15430 and A4U99_RS15410)

4. nonpolar-amino-acid-transporting ATPase (rxn05161_c0), EC 3.6.3.22
   H2O [cytosol] + ATP [cytosol] + L-Leucine [extracellular space] => ADP [cytosol] + Phosphate [cytosol] + H+ [cytosol] + L-Leucine [cytosol]
   Genes: A4U99_RS17570 or A4U99_RS17550 or A4U99_RS17560 or A4U99_RS17565 or A4U99_RS17555

5. nonpolar-amino-acid-transporting ATPase (rxn05219_c0), EC 3.6.3.22
   H2O [cytosol] + ATP [cytosol] + L-Methionine [extracellular space] => ADP [cytosol] + Phosphate [cytosol] + L-Methionine [cytosol] + H+ [cytosol]
   Genes: A4U99_RS16580 and A4U99_RS10380 and A4U99_RS16575 and A4U99_RS10375

6. ethanesulfonate transport via ABC system (rxn05552_c0)
   H2O [cytosol] + ATP [cytosol] + ethanesulfonate [extracellular space] => ADP [cytosol] + Phosphate [cytosol] + H+ [cytosol] + ethanesulfonate [cytosol]
   Genes: A4U99_RS17970

7. ATP phosphohydrolase (taurine-importing) (rxn05172_c0), EC 3.6.3.36, 3.A.1.17.-
   H2O [cytosol] + ATP [cytosol] + Taurine [extracellular space] => ADP [cytosol] + Phosphate [cytosol] + H+ [cytosol] + Taurine [cytosol]
   Genes: A4U99_RS17970 or A4U99_RS16525

8. spermidine transport via ABC system (rxn05175_c0), EC 3.6.3.31
   H2O [cytosol] + ATP [cytosol] + Spermidine [extracellular space] => ADP [cytosol] + Phosphate [cytosol] + H+ [cytosol] + Spermidine [cytosol]
   Genes: A4U99_RS10080 and A4U99_RS10085 and A4U99_RS10070 and A4U99_RS10075

9. D-methionine transport via ABC system (rxn05183_c0), EC 7.4.2.j
   H2O [cytosol] + ATP [cytosol] + D-Methionine [extracellular space] => ADP [cytosol] + Phosphate [cytosol] + H+ [cytosol] + D-Methionine [cytosol]
   Genes: A4U99_RS16580 and A4U99_RS10380 and A4U99_RS16575 and A4U99_RS10375

10. ATP phosphohydrolase (polar-amino-acid-importing) (rxn05151_c0), EC 3.6.3.21
   H2O [cytosol] + ATP [cytosol] + L-Lysine [extracellular space] => ADP [cytosol] + Phosphate [cytosol] + L-Lysine [cytosol] + H+ [cytosol]
   Genes: A4U99_RS01040

11. putrescine transport via ABC system (rxn05163_c0), EC 3.6.3.31
   H2O [cytosol] + ATP [cytosol] + Putrescine [extracellular space] => ADP [cytosol] + Phosphate [cytosol] + H+ [cytosol] + Putrescine [cytosol]
   Genes: A4U99_RS10080 and A4U99_RS10085 and A4U99_RS10070 and A4U99_RS10075

12. L-arabinose transport via ABC system (rxn05173_c0)
   H2O [cytosol] + ATP [cytosol] + L-Arabinose [extracellular space] => ADP [cytosol] + Phosphate [cytosol] + H+ [cytosol] + L-Arabinose [cytosol]
   Genes: A4U99_RS08005 and A4U99_RS11350

13. ATP phosphohydrolase (disaccharide-importing) (rxn05608_c0), EC 3.6.3.18
   H2O [cytosol] + ATP [cytosol] + Amylotriose [extracellular space] => ADP [cytosol] + Phosphate [cytosol] + H+ [cytosol] + Amylotriose [cytosol]
   Genes: A4U99_RS17040

14. Maltose-ABC transport (rxn05170_c0), EC 3.6.3.18, 3.6.3.19, 3.A.1.1.-
   H2O [cytosol] + ATP [cytosol] + Maltose [extracellular space] => ADP [cytosol] + Phosphate [cytosol] + H+ [cytosol] + Maltose [cytosol]
   Genes: A4U99_RS17040 or (A4U99_RS08005 and A4U99_RS11350)

15. acetoacetate transport via proton symport (rxn05484_c0)
   H+ [extracellular space] + Acetoacetate [extracellular space] <=> H+ [cytosol] + Acetoacetate [cytosol]
   Genes: A4U99_RS15870 and A4U99_RS02855

16. Butyrate transport via proton symport, reversible (rxn05683_c0)
   H+ [extracellular space] + Butyrate [extracellular space] <=> H+ [cytosol] + Butyrate [cytosol]
   Genes: A4U99_RS15870 and A4U99_RS02855

17. Isethionate transport via ABC system (rxn05594_c0)
   H2O [cytosol] + ATP [cytosol] + Isethionate [extracellular space] => ADP [cytosol] + Phosphate [cytosol] + H+ [cytosol] + Isethionate [cytosol]
   Genes: A4U99_RS17970

18. butanesulfonate transport via ABC system (rxn05512_c0)
   H2O [cytosol] + ATP [cytosol] + butanesulfonate [extracellular space] => ADP [cytosol] + Phosphate [cytosol] + H+ [cytosol] + butanesulfonate [cytosol]
   Genes: A4U99_RS17970

19. Glycine betaine transport via ABC system (rxn05181_c0), EC 3.A.1.12.-
   H2O [cytosol] + ATP [cytosol] + BET [extracellular space] => ADP [cytosol] + Phosphate [cytosol] + H+ [cytosol] + BET [cytosol]
   Genes: A4U99_RS05155 or (A4U99_RS05160 and A4U99_RS09560) or (A4U99_RS05150 and A4U99_RS09565)

20. formate transport in via proton symport (rxn05559_c0)
   Formate [extracellular space] + H+ [extracellular space] <=> Formate [cytosol] + H+ [cytosol]
   Genes: A4U99_RS09745

21. nonpolar-amino-acid-transporting ATPase (rxn05165_c0), EC 3.6.3.22
   H2O [cytosol] + ATP [cytosol] + L-Proline [extracellular space] => ADP [cytosol] + Phosphate [cytosol] + H+ [cytosol] + L-Proline [cytosol]
   Genes: (A4U99_RS05160 and A4U99_RS09560) or (A4U99_RS05150 and A4U99_RS09565)

22. monosaccharide-transporting ATPase (rxn05160_c0), EC 3.6.3.17
   H2O [cytosol] + ATP [cytosol] + D-Ribose [extracellular space] => ADP [cytosol] + Phosphate [cytosol] + H+ [cytosol] + D-Ribose [cytosol]
   Genes: A4U99_RS00695 and A4U99_RS04370 and A4U99_RS04365 and A4U99_RS15855 and A4U99_RS00700 and A4U99_RS04385 and A4U99_RS17885 and A4U99_RS15850

23. Crotono-betaine ABC transport (rxn05192_c0)
   H2O [cytosol] + ATP [cytosol] + crotonobetaine [extracellular space] => ADP [cytosol] + Phosphate [cytosol] + H+ [cytosol] + crotonobetaine [cytosol]
   Genes: A4U99_RS05155

24. sulfoacetate transport via ABC system (rxn05656_c0)
   H2O [cytosol] + ATP [cytosol] + Sulfoacetate [extracellular space] => ADP [cytosol] + Phosphate [cytosol] + H+ [cytosol] + Sulfoacetate [cytosol]
   Genes: A4U99_RS17970

25. maltohexaose transport via ABC system (rxn10174_c0)
   H2O [cytosol] + ATP [cytosol] + Maltohexaose [extracellular space] => ADP [cytosol] + Phosphate [cytosol] + H+ [cytosol] + Maltohexaose [cytosol]
   Genes: A4U99_RS17040

26. nonpolar-amino-acid-transporting ATPase (rxn05179_c0), EC 3.6.3.22
   H2O [cytosol] + ATP [cytosol] + L-Isoleucine [extracellular space] => ADP [cytosol] + Phosphate [cytosol] + H+ [cytosol] + L-Isoleucine [cytosol]
   Genes: A4U99_RS17570 or A4U99_RS17550 or A4U99_RS17560 or A4U99_RS17565 or A4U99_RS17555

27. methanesulfonate transport via ABC system (rxn05621_c0)
   H2O [cytosol] + ATP [cytosol] + methanesulfonate [extracellular space] => ADP [cytosol] + Phosphate [cytosol] + H+ [cytosol] + methanesulfonate [cytosol]
   Genes: A4U99_RS17970

28. nonpolar-amino-acid-transporting ATPase (rxn05168_c0), EC 3.6.3.22
   H2O [cytosol] + ATP [cytosol] + L-Valine [extracellular space] => ADP [cytosol] + Phosphate [cytosol] + H+ [cytosol] + L-Valine [cytosol]
   Genes: A4U99_RS17570 or A4U99_RS17550 or A4U99_RS17560 or A4U99_RS17565 or A4U99_RS17555

29. thiamine transport via ABC system (rxn05177_c0), EC 7.6.2.p
   H2O [cytosol] + ATP [cytosol] + Thiamin [extracellular space] => ADP [cytosol] + Phosphate [cytosol] + H+ [cytosol] + Thiamin [cytosol]
   Genes: A4U99_RS06250 and A4U99_RS06255

30. D-Glucose-ABC transport (rxn05147_c0), EC 7.5.2.-
   H2O [cytosol] + ATP [cytosol] + D-Glucose [extracellular space] => ADP [cytosol] + Phosphate [cytosol] + D-Glucose [cytosol] + H+ [cytosol]
   Genes: A4U99_RS08005 and A4U99_RS11350

31. manganese transport in via proton symport (rxn05618_c0), EC 2.A.55.-.-
   Mn2+ [extracellular space] + H+ [extracellular space] => Mn2+ [cytosol] + H+ [cytosol]

32. ornithine transport via ABC system (rxn05156_c0), EC 3.6.3.21
   H2O [cytosol] + ATP [cytosol] + Ornithine [extracellular space] => ADP [cytosol] + Phosphate [cytosol] + Ornithine [cytosol] + H+ [cytosol]
   Genes: A4U99_RS01040

33. arginine/ornithine antiporter (rxn10131_c0)
   L-Arginine [extracellular space] + Ornithine [cytosol] <=> L-Arginine [cytosol] + Ornithine [extracellular space]
   Genes: A4U99_RS15125 and A4U99_RS10675

Genes: A4U99_RS01040, A4U99_RS06680, A4U99_RS11135, A4U99_RS10540, A4U99_RS15960, A4U99_RS06675, A4U99_RS11130, A4U99_RS15955, A4U99_RS15965, A4U99_RS06685, A4U99_RS17025, A4U99_RS13015, A4U99_RS15430, A4U99_RS15410, A4U99_RS17570, A4U99_RS17550, A4U99_RS17560, A4U99_RS17565, A4U99_RS17555, A4U99_RS15125, A4U99_RS10675, A4U99_RS16580, A4U99_RS10380, A4U99_RS16575, A4U99_RS10375, A4U99_RS17970, A4U99_RS16525, A4U99_RS10080, A4U99_RS10085, A4U99_RS10070, A4U99_RS10075, A4U99_RS08005, A4U99_RS11350, A4U99_RS17040, A4U99_RS15870, A4U99_RS02855, A4U99_RS05155, A4U99_RS05160, A4U99_RS09560, A4U99_RS05150, A4U99_RS09565, A4U99_RS09745, A4U99_RS00695, A4U99_RS04370, A4U99_RS04365, A4U99_RS15855, A4U99_RS00700, A4U99_RS04385, A4U99_RS17885, A4U99_RS15850, A4U99_RS06250, A4U99_RS06255